Aminosugar metabolism in Escherichia coli ATCC 8739
Subsystem of AGORA2 Escherichia coli ATCC 8739, a genome-scale metabolic model of Escherichia coli ATCC 8739, version 2.01. It holds 17 reactions and 32 genes.

reaction | equation | compartment | EC | gene rule | PMID
ACNML: N-Acetylneuraminate lyase | N-acetylneuraminate -> N-acetyl-D-mannosamine + Pyruvate | cytosol | 4.1.3.3 | (WP_000224714.1 or ECOLC_RS02560) or (WP_000224714.1 or ECOLC_RS02560) | -
AMANK: N-Acetyl-D-Mannosamine Kinase | N-acetyl-D-mannosamine + ATP -> N-acetyl-D-mannosamine 6-phosphate(2-) + ADP + proton | cytosol | 2.7.1.60 | WP_000209020.1 or ECOLC_RS02575 | -
AMANAPEr: N-acetylmannosamine 6-phosphate epimerase | N-acetyl-D-mannosamine 6-phosphate(2-) <-> N-acetyl-D-glucosamine 6-phosphate(2-) | cytosol | 5.1.3.9 | ECOLC_RS02570 or WP_001300570.1 | -
ACGAMPM: Phosphoacetylglucosamine Mutase | N-acetyl-D-glucosamine 6-phosphate(2-) <-> N-Acetyl-D-glucosamine 1-phosphate | cytosol | 5.4.2.3 | WP_000090611.1 or WP_000816471.1 or ECOLC_RS19730 | -
UAGDP: UDP-N-Acetylglucosamine Diphosphorylase | N-Acetyl-D-glucosamine 1-phosphate + proton + UTP -> Diphosphate + UDP-N-acetyl-alpha-D-glucosamine(2-) | cytosol | 2.7.7.23 | 481805.6.4570_5_4.peg | -
UAG2E: UDP-N-acetylglucosamine 2-epimerase | UDP-N-acetyl-alpha-D-glucosamine(2-) <-> UDP-N-acetyl-D-mannosamine | cytosol | 5.1.3.14 | ECOLC_RS22760 or WP_012304930.1 | -
UACMAMO: UDP-N-acetyl-D-mannosamine oxidoreductase | Water + 2 Nicotinamide adenine dinucleotide + UDP-N-acetyl-D-mannosamine -> 3 proton + 2 Nicotinamide adenine dinucleotide - reduced + UDP-N-acetyl-D-mannosaminouronate | cytosol | 1.1.1.336 | WP_000006621.1 or ECOLC_RS22755 | -
UAG2EMA: UDP-N-acetyl-D-glucosamine 2-epimerase (Hydrolysis) | Water + UDP-N-acetyl-alpha-D-glucosamine(2-) <-> N-acetyl-D-mannosamine + proton + UDP | cytosol | 3.2.1.183, 5.1.3.14, 5.1.3.7 | WP_012304930.1 or ECOLC_RS22760 | -
UAG4E: UDP-N-Acetylglucosamine 4-Epimerase | UDP-N-acetyl-alpha-D-glucosamine(2-) <-> UDP-N-acetyl-D-galactosamine(2-) | cytosol | 5.1.3.7 | ECOLC_RS15560 or (ECOLC_RS17115 or WP_001265438.1 or ECOLC_RS08550 or ECOLC_RS15560) | -
UAGAAT: UDP-N-acetylglucosamine acyltransferase | (R)-3-Hydroxytetradecanoyl-[acyl-carrier protein] + UDP-N-acetyl-alpha-D-glucosamine(2-) <-> acyl carrier protein + UDP-3-O-(3-hydroxytetradecanoyl)-N-acetylglucosamine | cytosol | 2.3.1.129 | WP_000565966.1 or ECOLC_RS18700 | -
UAGCVT_r: UDP-N-acetylglucosamine 1-carboxyvinyltransferase (EC 2.5.1.7) | Phosphoenolpyruvate + UDP-N-acetyl-alpha-D-glucosamine(2-) <-> hydrogenphosphate + UDP-N-acetyl-3-O-(1-carboxyvinyl)-D-glucosamine | cytosol | 2.5.1.7 | ECOLC_RS02715 or WP_000357259.1 | -
AGDC: N-Acetylglucosamine-6-Phosphate Deacetylase | N-acetyl-D-glucosamine 6-phosphate(2-) + Water -> Acetate + D-Glucosamine 6-phosphate | cytosol | 3.5.1.25 | ECOLC_RS16015 or WP_001324786.1 or WP_000271163.1 | -
G6PDA: Glucosamine-6-Phosphate Deaminase | D-Glucosamine 6-phosphate + Water -> D-Fructose 6-phosphate + Ammonium | cytosol | 3.5.99.6 | WP_001237072.1 or ECOLC_RS16010 or WP_000766900.1 | -
GF6PTA: Glutamine-Fructose-6-Phosphate Transaminase | D-Fructose 6-phosphate + L-glutamine -> D-Glucosamine 6-phosphate + L-glutamate | cytosol | 2.6.1.16 | 481805.6.4571.peg | -
AHEXASE3: Hexosaminidase | N,N-diacetylchitobiose + Water <-> 2 N-acetyl-D-glucosamine | cytosol | 3.2.1.52 | WP_000529318.1 | -
G4E: UDPglucosamine 4-epimerase | UDP-glucosamine <-> UDP-galactosamine | cytosol | - | WP_001265438.1 or ECOLC_RS17115 or ECOLC_RS08550 or ECOLC_RS15560 | -
HEX10: Hexokinase (D-Glucosamine:ATP) | ATP + D-Glucosamine -> ADP + D-Glucosamine 6-phosphate + proton | cytosol | 2.7.1.1, 2.7.1.8 | ECOLC_RS07935 or WP_001208132.1 | -

Genes: WP_000090611.1, WP_000816471.1, ECOLC_RS19730, WP_000224714.1, ECOLC_RS02560, ECOLC_RS16015, WP_001324786.1, WP_000271163.1, WP_000529318.1, ECOLC_RS02570, WP_001300570.1, WP_000209020.1, ECOLC_RS02575, WP_001265438.1, ECOLC_RS17115, ECOLC_RS08550, ECOLC_RS15560, WP_001237072.1, ECOLC_RS16010, WP_000766900.1, 481805.6.4571.peg, ECOLC_RS07935, WP_001208132.1, WP_000006621.1, ECOLC_RS22755, ECOLC_RS22760, WP_012304930.1, WP_000565966.1, ECOLC_RS18700, ECOLC_RS02715, WP_000357259.1, 481805.6.4570_5_4.peg